One subsystem of blankName (saracardoso/Metabolic_Models), a genome-scale metabolic model of Homo sapiens: 62 reactions and 8 genes.

1. MAR00154, EC 3.1.2.2
   H2O + propanoyl-CoA → CoA + H+ + propanoate  (cytosol)
   Genes: ACOT7 or ACOT2 or ACOT9 or BAAT or ACOT4 or ACOT1 or ACOT6
   Evidence: PMID 11013297, 11013297
   Rhea 40104, 40103 Closed in the default model.

2. MAR00189, EC 3.1.2.2
   H2O + lauroyl-CoA → CoA + H+ + lauric acid  (cytosol)
   Genes: ACOT7 or ACOT2 or BAAT or ACOT4 or ACOT1 or ACOT6 Closed in the default model.

3. MAR00193, EC 3.1.2.2
   H2O + tridecanoyl-CoA → CoA + H+ + tridecylic acid  (cytosol)
   Genes: ACOT7 or ACOT2 or BAAT or ACOT4 or ACOT1 or ACOT6 Closed in the default model.

4. MAR00197, EC 3.1.2.2
   H2O + myristoyl-CoA → CoA + H+ + myristic acid  (cytosol)
   Genes: ACOT7 or ACOT2 or BAAT or ACOT4 or ACOT1 or ACOT6 Closed in the default model.

5. MAR00201, EC 3.1.2.2
   (9E)-tetradecenoyl-CoA + H2O → (9E)-tetradecenoic acid + CoA + H+  (cytosol)
   Genes: ACOT7 or ACOT2 or BAAT or ACOT4 or ACOT1 or ACOT6 Closed in the default model.

6. MAR00206, EC 3.1.2.2
   (7Z)-tetradecenoyl-CoA + H2O → (7Z)-tetradecenoic acid + CoA + H+  (cytosol)
   Genes: ACOT7 or ACOT2 or BAAT or ACOT4 or ACOT1 or ACOT6 Closed in the default model.

7. MAR00210, EC 3.1.2.2
   5-tetradecenoyl-CoA + H2O → CoA + H+ + physeteric acid  (cytosol)
   Genes: ACOT7 or ACOT2 or BAAT or ACOT4 or ACOT1 or ACOT6 Closed in the default model.

8. MAR00214, EC 3.1.2.2
   H2O + pentadecanoyl-CoA → CoA + H+ + pentadecylic acid  (cytosol)
   Genes: ACOT7 or ACOT2 or BAAT or ACOT4 or ACOT1 or ACOT6 Closed in the default model.

9. MAR00223, EC 3.1.2.2
   H2O + palmitoyl-CoA → CoA + H+ + palmitate  (cytosol)
   Genes: ACOT7 or ACOT2 or BAAT or ACOT4 or ACOT1 or ACOT6
   KEGG R01274 Closed in the default model.

10. MAR00230, EC 3.1.2.2
   H2O + palmitoleoyl-CoA → CoA + H+ + palmitolate  (cytosol)
   Genes: ACOT7 or ACOT2 or BAAT or ACOT4 or ACOT1 or ACOT6 Closed in the default model.

11. MAR00234, EC 3.1.2.2
   7-hexadecenoyl-CoA + H2O → 7-palmitoleic acid + CoA + H+  (cytosol)
   Genes: ACOT7 or ACOT2 or BAAT or ACOT4 or ACOT1 or ACOT6 Closed in the default model.

12. MAR00238, EC 3.1.2.2
   H2O + heptadecanoyl-CoA → CoA + H+ + margaric acid  (cytosol)
   Genes: ACOT7 or ACOT2 or BAAT or ACOT4 or ACOT1 or ACOT6 Closed in the default model.

13. MAR00242, EC 3.1.2.2
   (10Z)-heptadecenoyl-CoA + H2O → (10Z)-heptadecenoic acid + CoA + H+  (cytosol)
   Genes: ACOT7 or ACOT2 or BAAT or ACOT4 or ACOT1 or ACOT6 Closed in the default model.

14. MAR00246, EC 3.1.2.2
   9-heptadecenoyl-CoA + H2O → 9-heptadecylenic acid + CoA + H+  (cytosol)
   Genes: ACOT7 or ACOT2 or BAAT or ACOT4 or ACOT1 or ACOT6 Closed in the default model.

15. MAR00250, EC 3.1.2.2
   H2O + stearoyl-CoA → CoA + H+ + stearate  (cytosol)
   Genes: ACOT7 or ACOT2 or BAAT or ACOT4 or ACOT1 or ACOT6
   Evidence: PMID 10092594, 9153233, 16103133, 16940157, 16103133, 16940157, 10578051, 16103133, 16940157, 16103133, 16940157, 16103133, 16940157, 16940157
   KEGG R08174; MetaNetX MNXR99133 Closed in the default model.

16. MAR00256, EC 3.1.2.2
   (13Z)-octadecenoyl-CoA + H2O → (13Z)-octadecenoic acid + CoA + H+  (cytosol)
   Genes: ACOT7 or ACOT2 or BAAT or ACOT4 or ACOT1 or ACOT6 Closed in the default model.

17. MAR00260, EC 3.1.2.2
   cis-vaccenoyl-CoA + H2O → cis-vaccenic acid + CoA + H+  (cytosol)
   Genes: ACOT7 or ACOT2 or BAAT or ACOT4 or ACOT1 or ACOT6 Closed in the default model.

18. MAR00264, EC 3.1.2.2
   H2O + oleoyl-CoA → CoA + H+ + oleate  (cytosol)
   Genes: ACOT7 or ACOT2 or BAAT or ACOT4 or ACOT1 or ACOT6
   MetaNetX MNXR99134 Closed in the default model.

19. MAR00268, EC 3.1.2.2
   (9E)-octadecenoyl-CoA + H2O → CoA + elaidate + H+  (cytosol)
   Genes: ACOT7 or ACOT2 or BAAT or ACOT4 or ACOT1 or ACOT6 Closed in the default model.

20. MAR00272, EC 3.1.2.2
   (7Z)-octadecenoyl-CoA + H2O → (7Z)-octadecenoic acid + CoA + H+  (cytosol)
   Genes: ACOT7 or ACOT2 or BAAT or ACOT4 or ACOT1 or ACOT6 Closed in the default model.

21. MAR00276, EC 3.1.2.2
   (6Z,9Z)-octadecadienoyl-CoA + H2O → (6Z,9Z)-octadecadienoic acid + CoA + H+  (cytosol)
   Genes: ACOT7 or ACOT2 or BAAT or ACOT4 or ACOT1 or ACOT6 Closed in the default model.

22. MAR00280, EC 3.1.2.2
   H2O + nonadecanoyl-CoA → CoA + H+ + nonadecylic acid  (cytosol)
   Genes: ACOT7 or ACOT2 or BAAT or ACOT4 or ACOT1 or ACOT6 Closed in the default model.

23. MAR00284, EC 3.1.2.2
   eicosanoyl-CoA + H2O → CoA + eicosanoate + H+  (cytosol)
   Genes: ACOT7 or ACOT2 or BAAT or ACOT4 or ACOT1 or ACOT6
   Evidence: PMID 10092594, 9153233, 16103133, 16940157, 16103133, 16940157, 10578051, 16103133, 16940157, 16103133, 16940157, 16103133, 16940157, 16940157
   Rhea 40148, 40147; KEGG R08175; MetaNetX MNXR103462 Closed in the default model.

24. MAR00290, EC 3.1.2.2
   (13Z)-eicosenoyl-CoA + H2O → (13Z)-eicosenoic acid + CoA + H+  (cytosol)
   Genes: ACOT7 or ACOT2 or BAAT or ACOT4 or ACOT1 or ACOT6 Closed in the default model.

25. MAR00294, EC 3.1.2.2
   (11Z)-eicosenoyl-CoA + H2O → cis-gondoic acid + CoA + H+  (cytosol)
   Genes: ACOT7 or ACOT2 or BAAT or ACOT4 or ACOT1 or ACOT6
   KEGG R08186; MetaNetX MNXR103844 Closed in the default model.

26. MAR00298, EC 3.1.2.2
   9-eicosenoyl-CoA + H2O → 9-eicosenoic acid + CoA + H+  (cytosol)
   Genes: ACOT7 or ACOT2 or BAAT or ACOT4 or ACOT1 or ACOT6 Closed in the default model.

27. MAR00302, EC 3.1.2.2
   (8Z,11Z)-eicosadienoyl-CoA + H2O → 8,11-eicosadienoic acid + CoA + H+  (cytosol)
   Genes: ACOT7 or ACOT2 or BAAT or ACOT4 or ACOT1 or ACOT6 Closed in the default model.

28. MAR00306, EC 3.1.2.2
   (5Z,8Z,11Z)-eicosatrienoyl-CoA + H2O → CoA + H+ + mead acid  (cytosol)
   Genes: ACOT7 or ACOT2 or BAAT or ACOT4 or ACOT1 or ACOT6 Closed in the default model.

29. MAR00310, EC 3.1.2.2
   H2O + heneicosanoyl-CoA → CoA + H+ + henicosanoic acid  (cytosol)
   Genes: ACOT7 or ACOT2 or BAAT or ACOT4 or ACOT1 or ACOT6 Closed in the default model.

30. MAR00314, EC 3.1.2.2
   docosanoyl-CoA + H2O → behenic acid + CoA + H+  (cytosol)
   Genes: ACOT7 or ACOT2 or BAAT or ACOT4 or ACOT1 or ACOT6
   Evidence: PMID 10092594, 9153233, 16103133, 16940157, 16103133, 16940157, 10578051, 16103133, 16940157, 16103133, 16940157, 16103133, 16940157, 16940157
   KEGG R08184; MetaNetX MNXR103463 Closed in the default model.

31. MAR00320, EC 3.1.2.2
   (13Z)-docosenoyl-CoA + H2O → cis-erucic acid + CoA + H+  (cytosol)
   Genes: ACOT7 or ACOT2 or BAAT or ACOT4 or ACOT1 or ACOT6
   KEGG R08187; MetaNetX MNXR103845 Closed in the default model.

32. MAR00324, EC 3.1.2.2
   (11Z)-docosenoyl-CoA + H2O → cis-cetoleic acid + CoA + H+  (cytosol)
   Genes: ACOT7 or ACOT2 or BAAT or ACOT4 or ACOT1 or ACOT6 Closed in the default model.

33. MAR00328, EC 3.1.2.2
   H2O + tricosanoyl-CoA → CoA + H+ + tricosanoic acid  (cytosol)
   Genes: ACOT7 or ACOT2 or BAAT or ACOT4 or ACOT1 or ACOT6 Closed in the default model.

34. MAR00332, EC 3.1.2.2
   H2O + tetracosanoyl-CoA → CoA + H+ + lignocerate  (cytosol)
   Genes: ACOT7 or ACOT2 or BAAT or ACOT4 or ACOT1 or ACOT6
   Evidence: PMID 10092594, 9153233, 16103133, 16940157, 16103133, 16940157, 10578051, 16103133, 16940157, 16103133, 16940157, 16103133, 16940157, 16940157
   KEGG R08185; MetaNetX MNXR103464, MNXR111757 Closed in the default model.

35. MAR00338, EC 3.1.2.2
   (15Z)-tetracosenoyl-CoA + H2O → CoA + H+ + nervonic acid  (cytosol)
   Genes: ACOT7 or ACOT2 or BAAT or ACOT4 or ACOT1 or ACOT6
   KEGG R08188; MetaNetX MNXR103843 Closed in the default model.

36. MAR00342, EC 3.1.2.2
   H2O + hexacosanoyl-CoA → cerotic acid + CoA + H+  (cytosol)
   Genes: ACOT7 or ACOT2 or BAAT or ACOT4 or ACOT1 or ACOT6 Closed in the default model.

37. MAR00346, EC 3.1.2.2
   H2O + hexacosenoyl-CoA → CoA + H+ + ximenic acid  (cytosol)
   Genes: ACOT7 or ACOT2 or BAAT or ACOT4 or ACOT1 or ACOT6 Closed in the default model.

38. MAR00350, EC 3.1.2.2
   H2O + linolenoyl-CoA → CoA + H+ + linolenate  (cytosol)
   Genes: ACOT7 or ACOT2 or BAAT or ACOT4 or ACOT1 or ACOT6
   KEGG R08178 Closed in the default model.

39. MAR00354, EC 3.1.2.2
   (6Z,9Z,12Z,15Z)-octadecatetraenoyl-CoA + H2O → CoA + H+ + stearidonic acid  (cytosol)
   Genes: ACOT7 or ACOT2 or BAAT or ACOT4 or ACOT1 or ACOT6 Closed in the default model.

40. MAR00358, EC 3.1.2.2
   (8Z,11Z,14Z,17Z)-eicosatetraenoyl-CoA + H2O → CoA + H+ + omega-3-arachidonic acid  (cytosol)
   Genes: ACOT7 or ACOT2 or BAAT or ACOT4 or ACOT1 or ACOT6 Closed in the default model.

41. MAR00362, EC 3.1.2.2
   (5Z,8Z,11Z,14Z,17Z)-eicosapentaenoyl-CoA + H2O → CoA + EPA + H+  (cytosol)
   Genes: ACOT7 or ACOT2 or BAAT or ACOT4 or ACOT1 or ACOT6
   KEGG R08179 Closed in the default model.

42. MAR00366, EC 3.1.2.2
   (7Z,10Z,13Z,16Z,19Z)-docosapentaenoyl-CoA + H2O → CoA + DPA + H+  (cytosol)
   Genes: ACOT7 or ACOT2 or BAAT or ACOT4 or ACOT1 or ACOT6
   KEGG R08189 Closed in the default model.

43. MAR00370, EC 3.1.2.2
   (9Z,12Z,15Z,18Z,21Z)-tetracosapentaenoyl-CoA + H2O → (9Z,12Z,15Z,18Z,21Z)-TPA + CoA + H+  (cytosol)
   Genes: ACOT7 or ACOT2 or BAAT or ACOT4 or ACOT1 or ACOT6 Closed in the default model.

44. MAR00374, EC 3.1.2.2
   (6Z,9Z,12Z,15Z,18Z,21Z)-tetracosahexaenoyl-CoA + H2O → (6Z,9Z,12Z,15Z,18Z,21Z)-THA + CoA + H+  (cytosol)
   Genes: ACOT7 or ACOT2 or BAAT or ACOT4 or ACOT1 or ACOT6 Closed in the default model.

45. MAR00378, EC 3.1.2.2
   (4Z,7Z,10Z,13Z,16Z,19Z)-docosahexaenoyl-CoA + H2O → CoA + DHA + H+  (cytosol)
   Genes: ACOT7 or ACOT2 or BAAT or ACOT4 or ACOT1 or ACOT6
   KEGG R08180 Closed in the default model.

46. MAR00382, EC 3.1.2.2
   (11Z,14Z,17Z)-eicosatrienoyl-CoA + H2O → (11Z,14Z,17Z)-eicosatrienoic acid + CoA + H+  (cytosol)
   Genes: ACOT7 or ACOT2 or BAAT or ACOT4 or ACOT1 or ACOT6
   KEGG R08192 Closed in the default model.

47. MAR00386, EC 3.1.2.2
   13,16,19-docosatrienoyl-CoA + H2O → 13,16,19-docosatrienoic acid + CoA + H+  (cytosol)
   Genes: ACOT7 or ACOT2 or BAAT or ACOT4 or ACOT1 or ACOT6 Closed in the default model.

48. MAR00390, EC 3.1.2.2
   10,13,16,19-docosatetraenoyl-CoA + H2O → 10,13,16,19-docosatetraenoic acid + CoA + H+  (cytosol)
   Genes: ACOT7 or ACOT2 or BAAT or ACOT4 or ACOT1 or ACOT6 Closed in the default model.

49. MAR00394, EC 3.1.2.2
   12,15,18,21-tetracosatetraenoyl-CoA + H2O → 12,15,18,21-tetracosatetraenoic acid + CoA + H+  (cytosol)
   Genes: ACOT7 or ACOT2 or BAAT or ACOT4 or ACOT1 or ACOT6 Closed in the default model.

50. MAR00398, EC 3.1.2.2
   H2O + linoleoyl-CoA → CoA + H+ + linoleate  (cytosol)
   Genes: ACOT7 or ACOT2 or BAAT or ACOT4 or ACOT1 or ACOT6
   KEGG R08177 Closed in the default model.

51. MAR00402, EC 3.1.2.2
   gamma-linolenoyl-CoA + H2O → CoA + gamma-linolenate + H+  (cytosol)
   Genes: ACOT7 or ACOT2 or BAAT or ACOT4 or ACOT1 or ACOT6
   KEGG R08181 Closed in the default model.

52. MAR00406, EC 3.1.2.2
   dihomo-gamma-linolenoyl-CoA + H2O → CoA + dihomo-gamma-linolenate + H+  (cytosol)
   Genes: ACOT7 or ACOT2 or BAAT or ACOT4 or ACOT1 or ACOT6
   KEGG R08182 Closed in the default model.

53. MAR00410, EC 3.1.2.2
   arachidonyl-CoA + H2O → arachidonate + CoA + H+  (cytosol)
   Genes: ACOT7 or ACOT2 or BAAT or ACOT4 or ACOT1 or ACOT6
   KEGG R08183 Closed in the default model.

54. MAR00414, EC 3.1.2.2
   (7Z,10Z,13Z,16Z)-docosatetraenoyl-CoA + H2O → adrenic acid + CoA + H+  (cytosol)
   Genes: ACOT7 or ACOT2 or BAAT or ACOT4 or ACOT1 or ACOT6
   KEGG R08191 Closed in the default model.

55. MAR00418, EC 3.1.2.2
   (9Z,12Z,15Z,18Z)-tetracosatetraenoyl-CoA + H2O → (9Z,12Z,15Z,18Z)-TTA + CoA + H+  (cytosol)
   Genes: ACOT7 or ACOT2 or BAAT or ACOT4 or ACOT1 or ACOT6 Closed in the default model.

56. MAR00422, EC 3.1.2.2
   (6Z,9Z,12Z,15Z,18Z)-tetracosapentaenoyl-CoA + H2O → (6Z,9Z,12Z,15Z,18Z)-TPA + CoA + H+  (cytosol)
   Genes: ACOT7 or ACOT2 or BAAT or ACOT4 or ACOT1 or ACOT6 Closed in the default model.

57. MAR00426, EC 3.1.2.2
   (4Z,7Z,10Z,13Z,16Z)-docosapentaenoyl-CoA + H2O → (4Z,7Z,10Z,13Z,16Z)-DPA + CoA + H+  (cytosol)
   Genes: ACOT7 or ACOT2 or BAAT or ACOT4 or ACOT1 or ACOT6 Closed in the default model.

58. MAR00430, EC 3.1.2.2
   (11Z,14Z)-eicosadienoyl-CoA + H2O → (11Z,14Z)-eicosadienoic acid + CoA + H+  (cytosol)
   Genes: ACOT7 or ACOT2 or BAAT or ACOT4 or ACOT1 or ACOT6
   KEGG R08190 Closed in the default model.

59. MAR00434, EC 3.1.2.2
   (13Z,16Z)-docosadienoyl-CoA + H2O → (13Z,16Z)-docosadienoic acid + CoA + H+  (cytosol)
   Genes: ACOT7 or ACOT2 or BAAT or ACOT4 or ACOT1 or ACOT6
   KEGG R08273 Closed in the default model.

60. MAR00438, EC 3.1.2.2
   10,13,16-docosatrienoyl-CoA + H2O → 10,13,16-docosatriynoic acid + CoA + H+  (cytosol)
   Genes: ACOT7 or ACOT2 or BAAT or ACOT4 or ACOT1 or ACOT6 Closed in the default model.

61. MAR03475, EC 3.1.2.27
   acetyl-CoA + H2O → acetate + CoA + H+  (peroxisome)
   Genes: ACOT8
   Evidence: PMID 10092594, 16756494
   Rhea 20290, 20289; KEGG R00227; MetaNetX MNXR95363

62. MAR03477
   formyl-CoA + H2O → CoA + formate + H+  (cytosol)
   Evidence: PMID 9166898
   Rhea 19742, 19741; KEGG R00521; MetaNetX MNXR99473

Genes: ACOT7, ACOT2, ACOT9, BAAT, ACOT4, ACOT1, ACOT6, ACOT8

Subsystem: Acyl-CoA hydrolysis